One subsystem of AGORA2 Staphylococcus epidermidis NIHLM003, a genome-scale metabolic model of Staphylococcus epidermidis NIHLM003, version 2.01: 34 reactions and 57 genes.

1. 1-Pyrroline-4-hydroxy-2-carboxylate aminohydrolase (decyclizing), EC 3.5.4.22
   1-Pyrroline-4-hydroxy-2-carboxylate + H2O + H+ <=> 2,5-Dioxopentanoate + Ammonium  (cytosol)
   Genes: HMPREF9976_RS07440

2. 5-deoxyadenosine nuclosidase
   5-Deoxyadenosine + H2O => 5-deoxyribose + Adenine  (cytosol)

3. acetylornithine transaminase, EC 2.6.1.11
   N(2)-acetyl-L-ornithine + 2-Oxoglutarate <=> 2-acetamido-5-oxopentanoate + L-glutamate  (cytosol)
   Genes: 979218.3.793_7.peg

4. ornithine transacetylase, EC 2.3.1.35
   N(2)-acetyl-L-ornithine + L-glutamate <=> N-acetyl-L-glutamate(2-) + Ornithine  (cytosol)
   Genes: 979218.3.1623_17.peg or 979218.3.1813_17.peg or 979218.3.550_17.peg

5. acetylglutamate kinase, EC 2.7.2.8
   N-acetyl-L-glutamate(2-) + ATP => N-acetyl-L-gamma-glutamyl phosphate(3-) + ADP  (cytosol)
   Genes: 979218.3.792_19_1.peg

6. L-Arginine:glycine amidinotransferase
   4-Aminobutanoate + L-arginine <=> 4-Guanidinobutanoate + Ornithine  (cytosol)
   Genes: HMPREF9976_RS07405 or WP_002495070.1

7. Adenosylmethionine Decarboxylase, EC 4.1.1.50
   S-Adenosyl-L-methionine + H+ => S-Adenosylmethioninamine + CO2  (cytosol)

8. allophanate hydrolase, EC 3.5.1.54
   Allophanate + H2O + 3 H+ => 2 CO2 + 2 Ammonium  (cytosol)
   Genes: (WP_002495048.1 or EQW00_RS10180 [WP_001830356.1] or EQW00_RS10175 [WP_001830359.1] or pxpB [WP_001831296.1]) or ((HMPREF9976_RS08155 or HMPREF9976_RS12045) and (HMPREF9976_RS12040 or HMPREF9976_RS08150))

9. amidase, EC 3.5.1.4
   4-Guanidinobutanamide + H2O => 4-Guanidinobutanoate + Ammonium  (cytosol)
   Genes: HMPREF9976_RS04905

10. amidase, EC 3.5.1.4
   H2O + 2-Phenylacetamide => Ammonium + phenylacetate  (cytosol)
   Genes: HMPREF9976_RS04905

11. amidase, EC 3.5.1.4
   Acetamide + H2O => Acetate + Ammonium  (cytosol)
   Genes: HMPREF9976_RS04905

12. amidase, EC 3.5.1.4
   Acrylamide + H2O => acrylate + Ammonium  (cytosol)
   Genes: HMPREF9976_RS04905

13. Arginine deiminase, EC 3.5.3.6
   L-arginine + H2O => L-citrulline + Ammonium  (cytosol)
   Genes: (arcA [WP_000249804.1] or arcA [WP_002437936.1] or HMPREF9976_RS09750 or HMPREF9976_RS01855) or (arcA [WP_002437936.1] or arcA [WP_000249804.1] or HMPREF9976_RS01855 or HMPREF9976_RS09750)

14. arginine decarboxylase, EC 4.1.1.19
   L-arginine + H+ => agmatinium(2+) + CO2  (cytosol)
   Genes: HMPREF9976_RS01020

15. ATP:agmatine N4-phosphotransferase
   agmatinium(2+) + ATP <=> ADP + 2 H+ + N4-Phosphoagmatine  (cytosol)
   Genes: HMPREF9976_RS10085

16. Carbamate kinase, EC 2.7.2.2
   ATP + CO2 + Ammonium <=> ADP + Carbamoyl phosphate + 2 H+  (cytosol)
   Genes: arcC [WP_001830533.1] or HMPREF9976_RS01875 or WP_000036757.1 or HMPREF9976_RS04525

17. N-acetylornithine carbamoyltransferase, EC 2.1.3.9
   N(2)-acetyl-L-ornithine + Carbamoyl phosphate => N-Acetyl-L-citrulline + phosphate  (cytosol)
   Genes: HMPREF9976_RS07045 or tkt [WP_001831061.1]

18. Creatinine iminohydrolase
   creatinine + H2O + H+ <=> N-Methylhydantoin + Ammonium  (cytosol)
   Genes: HMPREF9976_RS07450

19. L-Erythro-4-Hydroxyglutamate:2-Oxoglutarate Aminotransferase, EC 2.6.1.1
   2-Oxoglutarate + erythro-4-hydroxy-L-glutamate(1-) => 4-hydroxy-2-oxoglutarate(2-) + L-glutamate  (cytosol)
   Genes: HMPREF9976_RS04935

20. gamma-glutamyl-gamma aminobutyric acid dehydrogenase, EC 1.2.1.-
   gamma-glutamyl-gamma-butyraldehyde + H2O + NADP+ <=> gamma-glutamyl-gamma aminobutyric acid + 2 H+ + NADPH  (cytosol)
   Genes: HMPREF9976_RS09170 or EQW00_RS07295 [WP_001831123.1]

21. Gamma-glutamyl-gamma aminobutyric acid dehydrogenase, NAD, EC 1.2.1.-
   gamma-glutamyl-gamma-butyraldehyde + H2O + NAD+ <=> gamma-glutamyl-gamma aminobutyric acid + 2 H+ + NADH  (cytosol)
   Genes: HMPREF9976_RS09170 or EQW00_RS07295 [WP_001831123.1]

22. methylthioadenosine nucleosidase, EC 3.2.2.16
   5-Methylthioadenosine + H2O => 5-Methylthio-D-ribose + Adenine  (cytosol)
   Genes: HMPREF9976_RS08180 and HMPREF9976_RS08180

23. Nitric Oxide Synthase (Intermediate Forming), EC 1.14.13.39
   L-arginine + H+ + NADPH + O2 => H2O + NADP+ + N-(omega)-Hydroxyarginine  (cytosol)
   Genes: HMPREF9976_RS05065

24. N-(omega)-Hydroxyarginine,NADPH:oxygen oxidoreductase (nitric-oxide-forming), EC 1.14.13.165
   NADPH + 2 N-(omega)-Hydroxyarginine + 2 O2 => 2 L-citrulline + 2 H2O + H+ + NADP+ + 2 Nitric oxide  (cytosol)
   Genes: HMPREF9976_RS05065

25. L-ProlineNADP+ 5-oxidoreductase, EC 1.5.1.2
   NADP+ + L-proline <=> 1-Pyrroline-5-carboxylate + 2 H+ + NADPH  (cytosol)
   Genes: HMPREF9976_RS08655 or proC [WP_001831307.1]

26. L-ProlineNAD+ 5-Oxidoreductase, EC 1.5.1.2, 1.5.99.8
   NAD+ + L-proline => 1-Pyrroline-5-carboxylate + 2 H+ + NADH  (cytosol)
   Genes: proC [WP_001831307.1] or HMPREF9976_RS08655

27. Proline Dehydrogenase, EC 1.5.-.-, 1.5.99.8
   FAD + L-proline => 1-Pyrroline-5-carboxylate + FADH2 + H+  (cytosol)
   Genes: HMPREF9976_RS07460

28. Proline dehydrogenase (trans-4-Hydroxy-L-proline), EC 1.5.99.8
   trans-4-hydroxy-L-proline + FAD <=> L-1-Pyrroline-3-hydroxy-5-carboxylate + FADH2 + H+  (cytosol)
   Genes: HMPREF9976_RS07460 or HMPREF9976_RS00790

29. Spermidine:putrescine 4-aminobutyltransferase
   Putrescine + Spermidine <=> trimethylenediaminium + Homospermidine  (cytosol)
   Genes: EQW00_RS11640 [WP_001829386.1] or HMPREF9976_RS05825 or WP_001831348.1

30. Putrescine:putrescine 4-aminobutyltransferase (ammonia-forming)
   2 Putrescine <=> Homospermidine + Ammonium  (cytosol)
   Genes: WP_001831348.1 or HMPREF9976_RS05825 or EQW00_RS11640 [WP_001829386.1]

31. Succinylarginine dihydrolase, EC 2.6.1.69
   2 H2O + 2 H+ + N2-Succinyl-L-arginine => CO2 + 2 Ammonium + N2-Succinyl-L-ornithine  (cytosol)
   Genes: arcA [WP_000249804.1] or arcA [WP_002437936.1] or HMPREF9976_RS09750 or HMPREF9976_RS01855

32. Spermidine acetyltransferase, EC 2.3.1.57
   Acetyl-CoA + Spermidine => N(1)-acetylspermidinium(2+) + CoA + H+  (cytosol)
   Genes: WP_001832435.1 or WP_002495161.1 or HMPREF9976_RS05365 or HMPREF9976_RS05420 or HMPREF9976_RS01015 or WP_001832188.1

33. Spermidine acetyltransferase (N8), EC 2.3.1.57, 2.6.1.29
   Acetyl-CoA + Spermidine => CoA + H+ + N(8)-acetylspermidinium(2+)  (cytosol)
   Genes: HMPREF9976_RS01015 or HMPREF9976_RS05420 or HMPREF9976_RS05365 or WP_002495161.1 or WP_001832435.1 or WP_001832188.1

34. urease, EC 3.5.1.5
   H2O + 2 H+ + Urea => CO2 + 2 Ammonium  (cytosol)
   Genes: (HMPREF9976_RS03810 and HMPREF9976_RS03800 and HMPREF9976_RS03805) or (HMPREF9976_RS03780 and (HMPREF9976_RS03790 or EQW00_RS03340 [WP_002489284.1]) and (HMPREF9976_RS03785 or ureG [WP_001832410.1]) and (HMPREF9976_RS03795 or ureE [WP_001832382.1]))

Subsystem: Arginine and proline metabolism